Thiamine metabolism - Chlamydia trachomatis E/Bour
KEGG pathway ctrb00730
Organism: Chlamydia trachomatis E/Bour (Prokaryotes > Bacteria > Chlamydiota > Chlamydia)
Projected from a reference pathway through KEGG orthologs, so not all of it need apply to this organism.
Class: Metabolism > Metabolism of cofactors and vitamins

## Reactions
* Thiamin diphosphate => Thiamin triphosphate. Thiamin diphosphate + ADP <=> Thiamin triphosphate + AMP (R11319, EC 2.7.4.3). Catalysed by adenylate kinase: BOUR_00132.
* D-Glyceraldehyde 3-phosphate + Pyruvate => 1-Deoxy-D-xylulose 5-phosphate. Pyruvate + D-Glyceraldehyde 3-phosphate <=> 1-Deoxy-D-xylulose 5-phosphate + CO2 (R05636, EC 2.2.1.7). Catalysed by 1-deoxy-D-xylulose-5-phosphate synthase: BOUR_00350.
* [Enzyme]-cysteine + L-Cysteine => [Enzyme]-S-sulfanylcysteine. [Enzyme]-cysteine + L-Cysteine <=> [Enzyme]-S-sulfanylcysteine + L-Alanine (R07460, EC 2.8.1.7). Catalysed by cysteine desulfurase: BOUR_00770, BOUR_00270.
